One subsystem of 1316411.3 (emmamglass/Bacterial_Pathogens_GENRE_Database), a genome-scale metabolic model of Streptococcus sp. HSISS2: 3 reactions and 7 genes.
The model file names no subsystems; reactions are grouped by the subsystem or pathway that their identifiers have in BiGG, VMH, KEGG or MetaCyc, so a group may be only a fragment of its pathway.
Gene identifiers with a prefix, such as stc:str0217, appear to be sequence matches in KEGG and can belong to other species.

1. Phosphoglycolate Phosphatase, Glyoxysomal, EC 3.1.3.18
   2-Phosphoglycolate + H2O => Glycolate + Phosphate  (cytosol)
   Genes: stc:str0217 or ssah:HSISS4_00985 or orn:DV701_13055 or htq:FRZ44_42020

2. Formyltetrahydrofolate Hydrolase, EC 3.5.1.10
   H2O + 10-Formyltetrahydrofolate <=> Formate + H+ + Tetrahydrofolate  (cytosol)
   Genes: hae:halTADL_3051

3. Aminomethyltransferase, EC 1.4.4.2, 1.8.1.4, 2.1.2.10
   NAD + Glycine + Tetrahydrofolate <=> NADH + CO2 + NH3 + 5-10-Methylenetetrahydrofolate  (cytosol)
   Genes: strs:SSAL8618_03795 or strs:SSAL8618_05325

Genes: stc:str0217, ssah:HSISS4_00985, orn:DV701_13055, htq:FRZ44_42020, hae:halTADL_3051, strs:SSAL8618_03795, strs:SSAL8618_05325

Subsystem: Glyoxylate and dicarboxylate metabolism